bja00270 in an organism or community that the file does not name
Subsystem of nodulatedPlant (diCenzo-Lab/011_2023_Soybean_FBA), a genome-scale metabolic model of an organism or community that the file does not name. It holds 13 reactions and 14 genes.
The model file names no subsystems; reactions are grouped by the subsystem or pathway that their identifiers have in BiGG, VMH, KEGG or MetaCyc, so a group may be only a fragment of its pathway.

reaction | equation | compartment | EC | gene rule | PMID
Bacteroid_CYSDO | Bacteroid_cys__L + Bacteroid_o2 -> Bacteroid_3sala + 2 Bacteroid_h | cytosol | - | - | -
Bacteroid_3SALATA | Bacteroid_3sala + Bacteroid_akg + Bacteroid_h -> Bacteroid_3snpyr + Bacteroid_glu__L | cytosol | - | Bacteroid_bll7416 or Bacteroid_blr3619 or Bacteroid_blr3627 | -
Bacteroid_3SPYRSP | Bacteroid_3snpyr + Bacteroid_h2o -> Bacteroid_h + Bacteroid_pyr + Bacteroid_so3 | cytosol | - | - | -
Bacteroid_CYSDS | Bacteroid_cys__L + Bacteroid_h2o <-> Bacteroid_h2s + Bacteroid_nh3 + Bacteroid_pyr | cytosol | - | Bacteroid_bll4445 | -
Bacteroid_METACH | Bacteroid_achms + Bacteroid_h2s -> Bacteroid_ac + Bacteroid_h + Bacteroid_hcys__L | cytosol | - | Bacteroid_bll0245 or Bacteroid_bll1235 or Bacteroid_bll6281 or Bacteroid_blr2078 or Bacteroid_blr2079 or Bacteroid_blr4967 | -
Bacteroid_SHSL2 | Bacteroid_h2s + Bacteroid_suchms -> Bacteroid_h + Bacteroid_hcys__L + Bacteroid_succ | cytosol | - | Bacteroid_bll1105 | -
Bacteroid_MPCST | Bacteroid_mercppyr + Bacteroid_so3 -> Bacteroid_pyr + Bacteroid_tsul | cytosol | - | Bacteroid_bll5736 or Bacteroid_bll6690 or Bacteroid_blr2556 | -
Bacteroid_AHSAL | Bacteroid_achms + Bacteroid_trdrd + Bacteroid_tsul -> Bacteroid_ac + Bacteroid_h + Bacteroid_hcys__L + Bacteroid_so3 + Bacteroid_trdox | cytosol | - | Bacteroid_bll0245 or Bacteroid_bll1235 or Bacteroid_bll6281 or Bacteroid_blr2078 or Bacteroid_blr2079 or Bacteroid_blr4967 | -
Bacteroid_CYSTA | Bacteroid_akg + Bacteroid_cys__L <-> Bacteroid_glu__L + Bacteroid_mercppyr | cytosol | - | Bacteroid_bll7416 or Bacteroid_blr3619 or Bacteroid_blr3627 | -
Bacteroid_METB1r | Bacteroid_achms + Bacteroid_cys__L -> Bacteroid_ac + Bacteroid_cyst__L + Bacteroid_h | cytosol | - | - | -
Bacteroid_CYSTLr | Bacteroid_cyst__L + Bacteroid_h2o -> Bacteroid_hcys__L + Bacteroid_nh3 + Bacteroid_pyr | cytosol | - | Bacteroid_bll4445 | -
Bacteroid_SHSL1 | Bacteroid_cys__L + Bacteroid_suchms -> Bacteroid_cyst__L + Bacteroid_h + Bacteroid_succ | cytosol | - | - | -
Bacteroid_SHSL4r | Bacteroid_h2o + Bacteroid_suchms -> Bacteroid_2obut + Bacteroid_h + Bacteroid_nh3 + Bacteroid_succ | cytosol | - | - | -